One subsystem of BY (cumbof/muODE), a genome-scale metabolic model of an organism or community that the file does not name: 7 reactions and 6 genes.

reaction | equation | compartment | EC | gene rule | PMID
L-Cysteine hydrogen-sulfide-lyase (deaminating; pyruvate-forming) | H2O + L-Cysteine -> H+ + Pyruvate + NH3 + H2S | cytosol | 4.4.1.1, 4.4.1.28 | CM170637_1_2295 or CM170637_1_3206 or CM170637_1_4472 or CM170637_1_4583 or CM170637_1_4823 or CM170637_1_4991 | -
L-Cystine L-Cysteine-lyase (deaminating) | H2O + L-Cystine <-> Pyruvate + NH3 + Thiocysteine | cytosol | 4.4.1.1, 4.4.1.28 | CM170637_1_2295 or CM170637_1_3206 or CM170637_1_4472 or CM170637_1_4583 or CM170637_1_4823 or CM170637_1_4991 | -
Cystathionine L-homocysteine-lyase (deaminating) | H2O + Cystathionine -> Pyruvate + NH3 + Homocysteine | cytosol | 4.4.1.13 | CM170637_1_2295 or CM170637_1_3206 or CM170637_1_4583 or CM170637_1_4823 | -
Selenocystathionine L-homocysteine-lyase (deaminating) | H2O + Selenocystathionine -> Pyruvate + NH3 + Selenohomocysteine | cytosol | 4.4.1.13 | CM170637_1_2295 or CM170637_1_3206 or CM170637_1_4583 or CM170637_1_4823 | -
S-Alkyl-L-cysteine alkylthiol-lyase (deaminating) | H2O + H+ + S-Alkyl-L-cysteine -> Pyruvate + NH3 + Alkyl thiol | cytosol | 4.4.1.13 | CM170637_1_2295 or CM170637_1_3206 or CM170637_1_4583 or CM170637_1_4823 | -
RS-CH2-CH(NH3+)COO- thiol-lyase (deaminating) | H2O + H+ + S-Aryl-L-cysteine -> Pyruvate + NH3 + RSH | cytosol | 4.4.1.13 | CM170637_1_2295 or CM170637_1_3206 or CM170637_1_4583 or CM170637_1_4823 | -
L-cystathionine L-homocysteine-lyase (deaminating; pyruvate-forming) | H2O + (2R)-2-azaniumyl-4-{[(2R)-2-azaniumyl-2-carboxylatoethyl]sulfanyl}butanoate -> Pyruvate + NH3 + Homocysteine | cytosol | 4.4.1.13 | CM170637_1_2295 or CM170637_1_3206 or CM170637_1_4583 or CM170637_1_4823 | -

Genes: CM170637_1_2295, CM170637_1_3206, CM170637_1_4472, CM170637_1_4583, CM170637_1_4823, CM170637_1_4991

Subsystem: S-(6-hydroxy-4-methylhexan-4-yl)-L-cysteinylglycine degradation